One subsystem of AGORA2 Helicobacter pylori B8, a genome-scale metabolic model of Helicobacter pylori B8, version 2.01: 9 reactions and 12 genes.
Reactions are grouped by the subsystem they have in other AGORA2 strains.

1. Carbamoyl-Phosphate Synthase (Glutamine-Hydrolysing), EC 6.3.5.5
   2 ATP + L-glutamine + H2O + Bicarbonate -> 2 ADP + Carbamoyl phosphate + L-glutamate + 2 H+ + phosphate  (cytoplasm)
   Genes: 693745.3.242_4.peg or 693745.3.609_1.peg

2. aspartate carbamoyltransferase, EC 2.1.3.2
   L-aspartate + Carbamoyl phosphate -> N-Carbamoyl-L-aspartate + H+ + phosphate  (cytoplasm)
   Genes: 693745.3.1159_5.peg

3. Dihydroorotase, EC 3.5.2.3
   (S)-dihydroorotate + H2O <-> N-Carbamoyl-L-aspartate + H+  (cytoplasm)
   Genes: 693745.3.750_6.peg

4. CTP Synthase (Glutamine), EC 6.3.4.2
   ATP + L-glutamine + H2O + UTP -> ADP + CTP + L-glutamate + 2 H+ + phosphate  (cytoplasm)
   Genes: 693745.3.1178_19.peg

5. dihydoorotic acid dehydrogenase (quinone8), EC 1.3.5.2
   (S)-dihydroorotate + Ubiquinone-8 -> Orotate + Ubiquinol-8  (cytoplasm)
   Genes: 693745.3.1087_7.peg

6. Orotidine-5-phosphate pyrophosphate phosphoribosyltransferase, EC 2.4.2.10
   Orotate + 5-Phospho-alpha-D-ribose 1-diphosphate -> Orotidine 5-phosphate + Diphosphate  (cytoplasm)
   Genes: 693745.3.220_13.peg

7. Orotidine-5-Phosphate Decarboxylase, EC 4.1.1.23
   H+ + Orotidine 5-phosphate -> CO2 + UMP  (cytoplasm)
   Genes: 693745.3.1568_14.peg

8. dihydroorotic acid (menaquinone-8), EC 1.3.5.2
   (S)-dihydroorotate + Menaquinone 8 -> Menaquinol 8 + Orotate  (cytoplasm)
   Genes: 693745.3.1087_7.peg

9. yUMP synthetase, EC 4.2.1.70
   alpha-D-Ribose 5-phosphate + uracil <-> H2O + Pseudouridine 5-phosphate  (cytoplasm)
   Genes: (HPB8_RS01940 and unknown gene) or (HPB8_RS00370 and unknown genes and (HPB8_RS04500 or HPB8_RS05790) and unknown genes

Genes: 693745.3.1159_5.peg, 693745.3.242_4.peg, 693745.3.609_1.peg, 693745.3.1178_19.peg, 693745.3.1087_7.peg, 693745.3.750_6.peg, 693745.3.1568_14.peg, 693745.3.220_13.peg, HPB8_RS01940, HPB8_RS00370, HPB8_RS04500, HPB8_RS05790

Subsystem: Pyrimidine synthesis